A KEGG organism pathway
Organism: Simonsiella muelleri (Prokaryotes > Bacteria > Betaproteobacteria > Simonsiella)
Projected from a reference pathway through KEGG orthologs, so not all of it need apply to this organism.

Reaction sequence 1
1) Acetyl-[acyl-carrier protein] + Malonyl-[acyl-carrier protein] => Acetoacetyl-[acp]. Acetyl-[acyl-carrier protein] + Malonyl-[acyl-carrier protein] <=> Acetoacetyl-[acp] + CO2 + Acyl-carrier protein (R04355, EC 2.3.1.179, 2.3.1.41). Catalysed by 3-oxoacyl-[acyl-carrier-protein] synthase I: BWP33_09960; 3-oxoacyl-[acyl-carrier-protein] synthase II: BWP33_04480, BWP33_09945.
2) Acetoacetyl-[acp] => (3R)-3-Hydroxybutanoyl-[acyl-carrier protein]. (3R)-3-Hydroxybutanoyl-[acyl-carrier protein] + NADP+ <=> Acetoacetyl-[acp] + NADPH + H+ (R04533, EC 1.1.1.100). Catalysed by 3-oxoacyl-[acyl-carrier protein] reductase: fabG (BWP33_00810), BWP33_09950.
3) (3R)-3-Hydroxybutanoyl-[acyl-carrier protein] => But-2-enoyl-[acyl-carrier protein]. (3R)-3-Hydroxybutanoyl-[acyl-carrier protein] <=> But-2-enoyl-[acyl-carrier protein] + H2O (R04428, EC 4.2.1.59). Catalysed by 3-hydroxyacyl-[acyl-carrier-protein] dehydratase: BWP33_02800.
4) But-2-enoyl-[acyl-carrier protein] => Butyryl-[acp]. Butyryl-[acp] + NAD+ <=> But-2-enoyl-[acyl-carrier protein] + NADH + H+ (R04429, EC 1.3.1.9). Catalysed by enoyl-[acyl-carrier protein] reductase I: BWP33_10455. Alternatively: Butyryl-[acp] + NADP+ <=> But-2-enoyl-[acyl-carrier protein] + NADPH + H+ (R04430, EC 1.3.1.10). Catalysed by enoyl-[acyl-carrier protein] reductase I: BWP33_10455.
5) Butyryl-[acp] + Malonyl-[acyl-carrier protein] => 3-Oxohexanoyl-[acp]. Butyryl-[acp] + Malonyl-[acyl-carrier protein] <=> 3-Oxohexanoyl-[acp] + CO2 + Acyl-carrier protein (R04952, EC 2.3.1.179, 2.3.1.41). Catalysed by 3-oxoacyl-[acyl-carrier-protein] synthase I: BWP33_09960; 3-oxoacyl-[acyl-carrier-protein] synthase II: BWP33_04480, BWP33_09945.
6) 3-Oxohexanoyl-[acp] => (3R)-3-Hydroxyhexanoyl-[acyl-carrier protein]. (3R)-3-Hydroxyhexanoyl-[acyl-carrier protein] + NADP+ <=> 3-Oxohexanoyl-[acp] + NADPH + H+ (R04953, EC 1.1.1.100). Catalysed by 3-oxoacyl-[acyl-carrier protein] reductase: fabG, BWP33_09950.
7) (3R)-3-Hydroxyhexanoyl-[acyl-carrier protein] => trans-Hex-2-enoyl-[acp]. (3R)-3-Hydroxyhexanoyl-[acyl-carrier protein] <=> trans-Hex-2-enoyl-[acp] + H2O (R04954, EC 4.2.1.59). Catalysed by 3-hydroxyacyl-[acyl-carrier-protein] dehydratase: BWP33_02800.
8) trans-Hex-2-enoyl-[acp] => Hexanoyl-[acp]. Hexanoyl-[acp] + NAD+ <=> trans-Hex-2-enoyl-[acp] + NADH + H+ (R04955, EC 1.3.1.9). Catalysed by enoyl-[acyl-carrier protein] reductase I: BWP33_10455. Alternatively: Hexanoyl-[acp] + NADP+ <=> trans-Hex-2-enoyl-[acp] + NADPH + H+ (R04956, EC 1.3.1.10). Catalysed by enoyl-[acyl-carrier protein] reductase I: BWP33_10455.
9) Hexanoyl-[acp] + Malonyl-[acyl-carrier protein] => 3-Oxooctanoyl-[acp]. Hexanoyl-[acp] + Malonyl-[acyl-carrier protein] <=> 3-Oxooctanoyl-[acp] + CO2 + Acyl-carrier protein (R04957, EC 2.3.1.179, 2.3.1.41). Catalysed by 3-oxoacyl-[acyl-carrier-protein] synthase I: BWP33_09960; 3-oxoacyl-[acyl-carrier-protein] synthase II: BWP33_04480, BWP33_09945.
10) 3-Oxooctanoyl-[acp] => (3R)-3-Hydroxyoctanoyl-[acyl-carrier protein]. (3R)-3-Hydroxyoctanoyl-[acyl-carrier protein] + NADP+ <=> 3-Oxooctanoyl-[acp] + NADPH + H+ (R04536, EC 1.1.1.100). Catalysed by 3-oxoacyl-[acyl-carrier protein] reductase: fabG, BWP33_09950.
11) (3R)-3-Hydroxyoctanoyl-[acyl-carrier protein] => trans-Oct-2-enoyl-[acp]. (3R)-3-Hydroxyoctanoyl-[acyl-carrier protein] <=> trans-Oct-2-enoyl-[acp] + H2O (R04537, EC 4.2.1.59). Catalysed by 3-hydroxyacyl-[acyl-carrier-protein] dehydratase: BWP33_02800.
12) trans-Oct-2-enoyl-[acp] => Octanoyl-[acp]. Octanoyl-[acp] + NAD+ <=> trans-Oct-2-enoyl-[acp] + NADH + H+ (R04958, EC 1.3.1.9). Catalysed by enoyl-[acyl-carrier protein] reductase I: BWP33_10455. Alternatively: Octanoyl-[acp] + NADP+ <=> trans-Oct-2-enoyl-[acp] + NADPH + H+ (R04959, EC 1.3.1.10). Catalysed by enoyl-[acyl-carrier protein] reductase I: BWP33_10455.
13) Octanoyl-[acp] + Malonyl-[acyl-carrier protein] => 3-Oxodecanoyl-[acp]. Octanoyl-[acp] + Malonyl-[acyl-carrier protein] <=> 3-Oxodecanoyl-[acp] + CO2 + Acyl-carrier protein (R04960, EC 2.3.1.179, 2.3.1.41). Catalysed by 3-oxoacyl-[acyl-carrier-protein] synthase I: BWP33_09960; 3-oxoacyl-[acyl-carrier-protein] synthase II: BWP33_04480, BWP33_09945.
14) 3-Oxodecanoyl-[acp] => (3R)-3-Hydroxydecanoyl-[acyl-carrier protein]. (3R)-3-Hydroxydecanoyl-[acyl-carrier protein] + NADP+ <=> 3-Oxodecanoyl-[acp] + NADPH (R04534, EC 1.1.1.100). Catalysed by 3-oxoacyl-[acyl-carrier protein] reductase: fabG, BWP33_09950.
15) (3R)-3-Hydroxydecanoyl-[acyl-carrier protein] => trans-Dec-2-enoyl-[acp]. (3R)-3-Hydroxydecanoyl-[acyl-carrier protein] <=> trans-Dec-2-enoyl-[acp] + H2O (R04535, EC 4.2.1.59). Catalysed by 3-hydroxyacyl-[acyl-carrier-protein] dehydratase: BWP33_02800.
16) trans-Dec-2-enoyl-[acp] => Decanoyl-[acp]. Decanoyl-[acp] + NAD+ <=> trans-Dec-2-enoyl-[acp] + NADH + H+ (R04961, EC 1.3.1.9). Catalysed by enoyl-[acyl-carrier protein] reductase I: BWP33_10455. Alternatively: Decanoyl-[acp] + NADP+ <=> trans-Dec-2-enoyl-[acp] + NADPH + H+ (R04962, EC 1.3.1.10). Catalysed by enoyl-[acyl-carrier protein] reductase I: BWP33_10455.
17) Decanoyl-[acp] + Malonyl-[acyl-carrier protein] => 3-Oxododecanoyl-[acp]. Decanoyl-[acp] + Malonyl-[acyl-carrier protein] <=> 3-Oxododecanoyl-[acp] + CO2 + Acyl-carrier protein (R04963, EC 2.3.1.179, 2.3.1.41). Catalysed by 3-oxoacyl-[acyl-carrier-protein] synthase I: BWP33_09960; 3-oxoacyl-[acyl-carrier-protein] synthase II: BWP33_04480, BWP33_09945.
18) 3-Oxododecanoyl-[acp] => (3R)-3-Hydroxydodecanoyl-[acyl-carrier protein]. (3R)-3-Hydroxydodecanoyl-[acyl-carrier protein] + NADP+ <=> 3-Oxododecanoyl-[acp] + NADPH + H+ (R04964, EC 1.1.1.100). Catalysed by 3-oxoacyl-[acyl-carrier protein] reductase: fabG, BWP33_09950.
19) (3R)-3-Hydroxydodecanoyl-[acyl-carrier protein] => trans-Dodec-2-enoyl-[acp]. (3R)-3-Hydroxydodecanoyl-[acyl-carrier protein] <=> trans-Dodec-2-enoyl-[acp] + H2O (R04965, EC 4.2.1.59). Catalysed by 3-hydroxyacyl-[acyl-carrier-protein] dehydratase: BWP33_02800.
20) trans-Dodec-2-enoyl-[acp] => Dodecanoyl-[acyl-carrier protein]. Dodecanoyl-[acyl-carrier protein] + NAD+ <=> trans-Dodec-2-enoyl-[acp] + NADH + H+ (R04724, EC 1.3.1.9). Catalysed by enoyl-[acyl-carrier protein] reductase I: BWP33_10455. Alternatively: Dodecanoyl-[acyl-carrier protein] + NADP+ <=> trans-Dodec-2-enoyl-[acp] + NADPH + H+ (R04725, EC 1.3.1.10). Catalysed by enoyl-[acyl-carrier protein] reductase I: BWP33_10455.
21) Dodecanoyl-[acyl-carrier protein] + Malonyl-[acyl-carrier protein] => 3-Oxotetradecanoyl-[acp]. Dodecanoyl-[acyl-carrier protein] + Malonyl-[acyl-carrier protein] <=> 3-Oxotetradecanoyl-[acp] + CO2 + Acyl-carrier protein (R04726, EC 2.3.1.179, 2.3.1.41). Catalysed by 3-oxoacyl-[acyl-carrier-protein] synthase I: BWP33_09960; 3-oxoacyl-[acyl-carrier-protein] synthase II: BWP33_04480, BWP33_09945.
22) 3-Oxotetradecanoyl-[acp] => (3R)-3-Hydroxytetradecanoyl-[acyl-carrier protein]. (3R)-3-Hydroxytetradecanoyl-[acyl-carrier protein] + NADP+ <=> 3-Oxotetradecanoyl-[acp] + NADPH + H+ (R04566, EC 1.1.1.100). Catalysed by 3-oxoacyl-[acyl-carrier protein] reductase: fabG, BWP33_09950.
23) (3R)-3-Hydroxytetradecanoyl-[acyl-carrier protein] => trans-Tetradec-2-enoyl-[acp]. (3R)-3-Hydroxytetradecanoyl-[acyl-carrier protein] <=> trans-Tetradec-2-enoyl-[acp] + H2O (R04568, EC 4.2.1.59). Catalysed by 3-hydroxyacyl-[acyl-carrier-protein] dehydratase: BWP33_02800.
24) trans-Tetradec-2-enoyl-[acp] => Tetradecanoyl-[acp]. Tetradecanoyl-[acp] + NAD+ <=> trans-Tetradec-2-enoyl-[acp] + NADH + H+ (R04966, EC 1.3.1.9). Catalysed by enoyl-[acyl-carrier protein] reductase I: BWP33_10455. Alternatively: Tetradecanoyl-[acp] + NADP+ <=> trans-Tetradec-2-enoyl-[acp] + NADPH + H+ (R04967, EC 1.3.1.10). Catalysed by enoyl-[acyl-carrier protein] reductase I: BWP33_10455.
25) Tetradecanoyl-[acp] + Malonyl-[acyl-carrier protein] => 3-Oxohexadecanoyl-[acp]. Tetradecanoyl-[acp] + Malonyl-[acyl-carrier protein] <=> 3-Oxohexadecanoyl-[acp] + CO2 + Acyl-carrier protein (R04968, EC 2.3.1.179, 2.3.1.41). Catalysed by 3-oxoacyl-[acyl-carrier-protein] synthase I: BWP33_09960; 3-oxoacyl-[acyl-carrier-protein] synthase II: BWP33_04480, BWP33_09945.
26) 3-Oxohexadecanoyl-[acp] => (3R)-3-Hydroxypalmitoyl-[acyl-carrier protein]. (3R)-3-Hydroxypalmitoyl-[acyl-carrier protein] + NADP+ <=> 3-Oxohexadecanoyl-[acp] + NADPH + H+ (R04543, EC 1.1.1.100). Catalysed by 3-oxoacyl-[acyl-carrier protein] reductase: fabG, BWP33_09950.
27) (3R)-3-Hydroxypalmitoyl-[acyl-carrier protein] => trans-Hexadec-2-enoyl-[acp]. (3R)-3-Hydroxypalmitoyl-[acyl-carrier protein] <=> trans-Hexadec-2-enoyl-[acp] + H2O (R04544, EC 4.2.1.59). Catalysed by 3-hydroxyacyl-[acyl-carrier-protein] dehydratase: BWP33_02800.
28) trans-Hexadec-2-enoyl-[acp] => Hexadecanoyl-[acp]. Hexadecanoyl-[acp] + NAD+ <=> trans-Hexadec-2-enoyl-[acp] + NADH + H+ (R04969, EC 1.3.1.9). Catalysed by enoyl-[acyl-carrier protein] reductase I: BWP33_10455. Alternatively: Hexadecanoyl-[acp] + NADP+ <=> trans-Hexadec-2-enoyl-[acp] + NADPH + H+ (R04970, EC 1.3.1.10). Catalysed by enoyl-[acyl-carrier protein] reductase I: BWP33_10455.

Reaction sequence 2 (genes listed for only part of it)
1) Acetyl-CoA => Malonyl-CoA. ATP + Acetyl-CoA + HCO3- <=> ADP + Orthophosphate + Malonyl-CoA (R00742, EC 6.4.1.2). Catalysed by acetyl-CoA carboxylase, biotin carboxylase subunit: BWP33_01485; acetyl-CoA carboxylase carboxyl transferase subunit alpha: BWP33_10395; acetyl-CoA carboxylase carboxyl transferase subunit beta: BWP33_06790; acetyl-CoA carboxylase biotin carboxyl carrier protein: BWP33_01480.
2) Malonyl-CoA => Malonyl-[acyl-carrier protein]. Malonyl-CoA + Acyl-carrier protein <=> CoA + Malonyl-[acyl-carrier protein] (R01626, EC 2.3.1.39). Catalysed by [acyl-carrier-protein] S-malonyltransferase: BWP33_00805.
3) From the substrate of step 1: Acetyl-CoA => Acetyl-[acyl-carrier protein]. Reaction R01624. No gene is listed for this step.
4) Acetyl-[acyl-carrier protein] + Malonyl-[acyl-carrier protein] => Acetoacetyl-[acp]. Reaction R04355 (BWP33_09960, BWP33_04480, BWP33_09945), as in step 1 of reaction sequence 1.
* Alternative to steps 3-4: Acetyl-CoA + Malonyl-[acyl-carrier protein] => Acetoacetyl-[acp]. Acetyl-CoA + Malonyl-[acyl-carrier protein] <=> Acetoacetyl-[acp] + CoA + CO2 (R10707, EC 2.3.1.180). Catalysed by 3-oxoacyl-[acyl-carrier-protein] synthase III: BWP33_00455.

Further reactions
* Hexadecanoic acid => Palmitoyl-CoA. ATP + Hexadecanoic acid + CoA <=> AMP + Palmitoyl-CoA + Diphosphate (R01280, EC 6.2.1.3). Catalysed by long-chain-fatty-acid---CoA ligase: BWP33_06780.
* Hexadecanoyl-[acp] => 3-Oxostearoyl-[acp]. Hexadecanoyl-[acp] + Malonyl-[acyl-carrier protein] <=> 3-Oxostearoyl-[acp] + Acyl-carrier protein + CO2 (R07762, EC 2.3.1.179, 2.3.1.41). Catalysed by 3-oxoacyl-[acyl-carrier-protein] synthase I: BWP33_09960; 3-oxoacyl-[acyl-carrier-protein] synthase II: BWP33_04480, BWP33_09945.
* 3-Oxostearoyl-[acp] => (3R)-3-Hydroxyoctadecanoyl-[acyl-carrier protein]. 3-Oxostearoyl-[acp] + NADPH + H+ <=> (3R)-3-Hydroxyoctadecanoyl-[acyl-carrier protein] + NADP+ (R07763, EC 1.1.1.100). Catalysed by 3-oxoacyl-[acyl-carrier protein] reductase: fabG, BWP33_09950.
* (3R)-3-Hydroxyoctadecanoyl-[acyl-carrier protein] => (2E)-Octadecenoyl-[acp]. (3R)-3-Hydroxyoctadecanoyl-[acyl-carrier protein] <=> (2E)-Octadecenoyl-[acp] + H2O (R07764, EC 2.3.1.-, 4.2.1.-). Catalysed by 3-hydroxyacyl-[acyl-carrier-protein] dehydratase: BWP33_02800.
* (2E)-Octadecenoyl-[acp] => Octadecanoyl-[acyl-carrier protein]. (2E)-Octadecenoyl-[acp] + NADH + H+ <=> Octadecanoyl-[acyl-carrier protein] + NAD+ (R07765, EC 1.3.1.9). Catalysed by enoyl-[acyl-carrier protein] reductase I: BWP33_10455.

This pathway is Fatty acid metabolism - Simonsiella muelleri.
KEGG pathway smur01212
Class: Pathway map

Modules complete in this genome
* beta-Oxidation, acyl-CoA synthesis (M00086)
* Fatty acid biosynthesis, initiation (M00082)
* Fatty acid biosynthesis, elongation (M00083)
